A KEGG organism pathway
Organism: Salipiger abyssi (Prokaryotes > Bacteria > Alphaproteobacteria > Salipiger) (part 1 of 3)
Projected from a reference pathway through KEGG orthologs, so not all of it need apply to this organism.

Reaction sequence 1
1) Acetyl-CoA <=> Acetoacetyl-CoA. 2 Acetyl-CoA <=> CoA + Acetoacetyl-CoA (R00238, EC 2.3.1.16, 2.3.1.9). Catalysed by acetyl-CoA C-acetyltransferase: Ga0080574_TMP1240, Ga0080574_TMP1915, Ga0080574_TMP2746, Ga0080574_TMP2862, Ga0080574_TMP2890, Ga0080574_TMP363, Ga0080574_TMP3735, Ga0080574_TMP472, Ga0080574_TMP524, Ga0080574_TMP833.
2) Acetoacetyl-CoA <=> (R)-3-Hydroxybutanoyl-CoA. (R)-3-Hydroxybutanoyl-CoA + NADP+ <=> Acetoacetyl-CoA + NADPH + H+ (R01977, EC 1.1.1.36). Catalysed by acetoacetyl-CoA reductase: Ga0080574_TMP2745.
3) (R)-3-Hydroxybutanoyl-CoA <=> Crotonoyl-CoA. (R)-3-Hydroxybutanoyl-CoA <=> Crotonoyl-CoA + H2O (R03027, EC 4.2.1.55). Catalysed by 3-hydroxybutyryl-CoA dehydratase: Ga0080574_TMP3447.
4) Crotonoyl-CoA <=> (2S)-Ethylmalonyl-CoA. (2S)-Ethylmalonyl-CoA + NADP+ <=> Crotonoyl-CoA + CO2 + NADPH + H+ (R09291, EC 1.3.1.85). Catalysed by crotonyl-CoA carboxylase/reductase: Ga0080574_TMP3170.
5) (2S)-Ethylmalonyl-CoA <=> (2R)-Ethylmalonyl-CoA (R09979, EC 5.1.99.1). Catalysed by methylmalonyl-CoA/ethylmalonyl-CoA epimerase: methylmalonyl-CoA epimerase (Ga0080574_TMP2079).
6) (2R)-Ethylmalonyl-CoA <=> (2S)-Methylsuccinyl-CoA (R09292, EC 5.4.99.63). Catalysed by ethylmalonyl-CoA mutase: Ga0080574_TMP3168.
7) (2S)-Methylsuccinyl-CoA <=> 2-Methylfumaryl-CoA. (2S)-Methylsuccinyl-CoA + Electron-transferring flavoprotein <=> 2-Methylfumaryl-CoA + Reduced electron-transferring flavoprotein (R09293, EC 1.3.8.12). Catalysed by (2S)-methylsuccinyl-CoA dehydrogenase: Ga0080574_TMP1791.
8) 2-Methylfumaryl-CoA <=> L-erythro-3-Methylmalyl-CoA. L-erythro-3-Methylmalyl-CoA <=> 2-Methylfumaryl-CoA + H2O (R05076, EC 4.2.1.148). Catalysed by 2-methylfumaryl-CoA hydratase: Ga0080574_TMP3145.
9) L-erythro-3-Methylmalyl-CoA <=> Propanoyl-CoA + Glyoxylate. Propanoyl-CoA + Glyoxylate <=> L-erythro-3-Methylmalyl-CoA (R00934, EC 4.1.3.24). Catalysed by malyl-CoA/(S)-citramalyl-CoA lyase: Ga0080574_TMP2641.
10) Glyoxylate <=> L-Malyl-CoA. L-Malyl-CoA <=> Acetyl-CoA + Glyoxylate (R00473, EC 4.1.3.24). Catalysed by malyl-CoA/(S)-citramalyl-CoA lyase: Ga0080574_TMP2641.
11) L-Malyl-CoA <=> (S)-Malate. L-Malyl-CoA + H2O <=> (S)-Malate + CoA (R10612, EC 3.1.2.30). Catalysed by (3S)-malyl-CoA thioesterase: Ga0080574_TMP3142.
12) From the product of step 9: Propanoyl-CoA <=> (S)-Methylmalonyl-CoA. ATP + Propanoyl-CoA + HCO3- <=> ADP + Orthophosphate + (S)-Methylmalonyl-CoA (R01859, EC 6.4.1.3). Catalysed by propionyl-CoA carboxylase alpha subunit: Ga0080574_TMP1342; propionyl-CoA carboxylase beta subunit: Ga0080574_TMP1348.
13) (S)-Methylmalonyl-CoA <=> (R)-Methylmalonyl-CoA. (R)-Methylmalonyl-CoA <=> (S)-Methylmalonyl-CoA (R02765, EC 5.1.99.1). Catalysed by methylmalonyl-CoA/ethylmalonyl-CoA epimerase: methylmalonyl-CoA epimerase.
14) (R)-Methylmalonyl-CoA <=> Succinyl-CoA (R00833, EC 5.4.99.2). Catalysed by methylmalonyl-CoA mutase: Ga0080574_TMP1339.

Reaction sequence 2
1) CO2 + D-Ribulose 1,5-bisphosphate <=> 3-Phospho-D-glycerate. D-Ribulose 1,5-bisphosphate + CO2 + H2O <=> 2 3-Phospho-D-glycerate (R00024, EC 4.1.1.39). Catalysed by ribulose-bisphosphate carboxylase large chain: Ga0080574_TMP3477; ribulose-bisphosphate carboxylase small chain: Ga0080574_TMP3476.
2) 3-Phospho-D-glycerate <=> 3-Phospho-D-glyceroyl phosphate. ATP + 3-Phospho-D-glycerate <=> ADP + 3-Phospho-D-glyceroyl phosphate (R01512, EC 2.7.2.3). Catalysed by phosphoglycerate kinase: Ga0080574_TMP3479, Ga0080574_TMP3913.
3) 3-Phospho-D-glyceroyl phosphate <=> D-Glyceraldehyde 3-phosphate. D-Glyceraldehyde 3-phosphate + Orthophosphate + NAD+ <=> 3-Phospho-D-glyceroyl phosphate + NADH + H+ (R01061, EC 1.2.1.12). Catalysed by glyceraldehyde 3-phosphate dehydrogenase (phosphorylating): Ga0080574_TMP3480, Ga0080574_TMP4467, Ga0080574_TMP4517.
4) D-Glyceraldehyde 3-phosphate <=> Glycerone phosphate (R01015, EC 5.3.1.1). Catalysed by triosephosphate isomerase (TIM): Ga0080574_TMP3950.
5) D-Glyceraldehyde 3-phosphate + Glycerone phosphate <=> D-Fructose 1,6-bisphosphate. D-Fructose 1,6-bisphosphate <=> Glycerone phosphate + D-Glyceraldehyde 3-phosphate (R01068, EC 4.1.2.13). Catalysed by fructose-bisphosphate aldolase, class I: Ga0080574_TMP4054; fructose-bisphosphate aldolase, class II: Ga0080574_TMP3478.
6) D-Fructose 1,6-bisphosphate <=> D-Fructose 6-phosphate. D-Fructose 1,6-bisphosphate + H2O <=> D-Fructose 6-phosphate + Orthophosphate (R00762, EC 3.1.3.11). Catalysed by fructose-1,6-bisphosphatase I: Ga0080574_TMP3483; fructose-1,6-bisphosphatase II / sedoheptulose-1,7-bisphosphatase: Ga0080574_TMP865.
7) D-Fructose 6-phosphate + D-Glyceraldehyde 3-phosphate <=> D-Erythrose 4-phosphate + D-Xylulose 5-phosphate (R01067, EC 2.2.1.1). Catalysed by transketolase: Ga0080574_TMP3481, Ga0080574_TMP4465.
8) D-Erythrose 4-phosphate + Glycerone phosphate <=> Sedoheptulose 1,7-bisphosphate. Sedoheptulose 1,7-bisphosphate <=> Glycerone phosphate + D-Erythrose 4-phosphate (R01829, EC 4.1.2.13). Catalysed by fructose-bisphosphate aldolase, class I: Ga0080574_TMP4054; fructose-bisphosphate aldolase, class II: Ga0080574_TMP3478.
9) From the product of step 7: D-Erythrose 4-phosphate + D-Fructose 6-phosphate <=> Sedoheptulose 7-phosphate + D-Glyceraldehyde 3-phosphate. Sedoheptulose 7-phosphate + D-Glyceraldehyde 3-phosphate <=> D-Erythrose 4-phosphate + D-Fructose 6-phosphate (R08575, EC 2.2.1.2). Catalysed by transaldolase: Ga0080574_TMP1665.
10) From the product of step 8: Sedoheptulose 1,7-bisphosphate <=> Sedoheptulose 7-phosphate. Sedoheptulose 1,7-bisphosphate + H2O <=> Sedoheptulose 7-phosphate + Orthophosphate (R01845, EC 3.1.3.11, 3.1.3.37). Catalysed by fructose-1,6-bisphosphatase II / sedoheptulose-1,7-bisphosphatase: Ga0080574_TMP865.
11) Sedoheptulose 7-phosphate + D-Glyceraldehyde 3-phosphate <=> D-Ribose 5-phosphate + D-Xylulose 5-phosphate (R01641, EC 2.2.1.1). Catalysed by transketolase: Ga0080574_TMP3481, Ga0080574_TMP4465.
12) D-Ribose 5-phosphate <=> D-Ribulose 5-phosphate (R01056, EC 5.3.1.6). Catalysed by ribose 5-phosphate isomerase A: Ga0080574_TMP4720.
13) From the product of step 11: D-Xylulose 5-phosphate <=> D-Ribulose 5-phosphate. D-Ribulose 5-phosphate <=> D-Xylulose 5-phosphate (R01529, EC 5.1.3.1). Catalysed by ribulose-phosphate 3-epimerase: Ga0080574_TMP3474.
14) D-Ribulose 5-phosphate <=> D-Ribulose 1,5-bisphosphate. ATP + D-Ribulose 5-phosphate <=> ADP + D-Ribulose 1,5-bisphosphate (R01523, EC 2.7.1.19). Catalysed by phosphoribulokinase: Ga0080574_TMP3482.

Reaction sequence 3
1) beta-D-Glucose 6-phosphate <=> D-Glucono-1,5-lactone 6-phosphate. beta-D-Glucose 6-phosphate + NADP+ <=> D-Glucono-1,5-lactone 6-phosphate + NADPH + H+ (R02736, EC 1.1.1.363, 1.1.1.49). Catalysed by glucose-6-phosphate 1-dehydrogenase: Ga0080574_TMP3998. Alternatively: beta-D-Glucose 6-phosphate + NAD+ <=> D-Glucono-1,5-lactone 6-phosphate + NADH + H+ (R10907, EC 1.1.1.363). Catalysed by glucose-6-phosphate 1-dehydrogenase: Ga0080574_TMP3998.
2) D-Glucono-1,5-lactone 6-phosphate <=> 6-Phospho-D-gluconate. D-Glucono-1,5-lactone 6-phosphate + H2O <=> 6-Phospho-D-gluconate (R02035, EC 3.1.1.31). Catalysed by 6-phosphogluconolactonase: Ga0080574_TMP3999.
3) 6-Phospho-D-gluconate <=> D-Ribulose 5-phosphate. 6-Phospho-D-gluconate + NADP+ <=> D-Ribulose 5-phosphate + CO2 + NADPH + H+ (R01528, EC 1.1.1.44). Catalysed by 6-phosphogluconate dehydrogenase: Ga0080574_TMP4792. Alternatively: 6-Phospho-D-gluconate + NAD+ <=> D-Ribulose 5-phosphate + CO2 + NADH + H+ (R10221, EC 1.1.1.343). Catalysed by 6-phosphogluconate dehydrogenase: Ga0080574_TMP4792.
4) D-Ribulose 5-phosphate <=> D-Xylulose 5-phosphate. Reaction R01529 (Ga0080574_TMP3474), as in step 13 of reaction sequence 2.
5) From the product of step 3: D-Ribulose 5-phosphate <=> D-Ribose 5-phosphate. Reaction R01056 (Ga0080574_TMP4720), as in step 12 of reaction sequence 2.
6) D-Ribose 5-phosphate + D-Xylulose 5-phosphate <=> Sedoheptulose 7-phosphate + D-Glyceraldehyde 3-phosphate. Reaction R01641 (Ga0080574_TMP3481, Ga0080574_TMP4465), as in step 11 of reaction sequence 2.
7) Sedoheptulose 7-phosphate + D-Glyceraldehyde 3-phosphate <=> D-Erythrose 4-phosphate + D-Fructose 6-phosphate. Reaction R08575 (Ga0080574_TMP1665), as in step 9 of reaction sequence 2.
8) D-Erythrose 4-phosphate + D-Xylulose 5-phosphate <=> D-Fructose 6-phosphate + D-Glyceraldehyde 3-phosphate. Reaction R01067 (Ga0080574_TMP3481, Ga0080574_TMP4465), as in step 7 of reaction sequence 2.
9) D-Fructose 6-phosphate <=> alpha-D-Glucose 6-phosphate. alpha-D-Glucose 6-phosphate <=> D-Fructose 6-phosphate (R13199, EC 5.3.1.9). Catalysed by glucose-6-phosphate isomerase: Ga0080574_TMP4000.
10) alpha-D-Glucose 6-phosphate <=> beta-D-Glucose 6-phosphate (R02739, EC 5.3.1.9). Catalysed by glucose-6-phosphate isomerase: Ga0080574_TMP4000.

Reaction sequence 4
1) L-Aspartate <=> 4-Phospho-L-aspartate. ATP + L-Aspartate <=> ADP + 4-Phospho-L-aspartate (R00480, EC 2.7.2.4). Catalysed by aspartate kinase: Ga0080574_TMP1202, Ga0080574_TMP4670.
2) 4-Phospho-L-aspartate <=> L-Aspartate 4-semialdehyde. L-Aspartate 4-semialdehyde + Orthophosphate + NADP+ <=> 4-Phospho-L-aspartate + NADPH + H+ (R02291, EC 1.2.1.11). Catalysed by aspartate-semialdehyde dehydrogenase: Ga0080574_TMP2066.
3) L-Aspartate 4-semialdehyde <=> L-2,4-Diaminobutanoate. L-Glutamate + L-Aspartate 4-semialdehyde <=> 2-Oxoglutarate + L-2,4-Diaminobutanoate (R06977, EC 2.6.1.76). Catalysed by diaminobutyrate-2-oxoglutarate transaminase: Ga0080574_TMP4668; L-2,4-diaminobutyrate transaminase: Ga0080574_TMP1262.
4) L-2,4-Diaminobutanoate <=> N(gamma)-Acetyldiaminobutyrate. L-2,4-Diaminobutanoate + Acetyl-CoA <=> N(gamma)-Acetyldiaminobutyrate + CoA (R06978, EC 2.3.1.178). Catalysed by L-2,4-diaminobutyric acid acetyltransferase: Ga0080574_TMP4667.
5) N(gamma)-Acetyldiaminobutyrate <=> Ectoine. N(gamma)-Acetyldiaminobutyrate <=> H2O + Ectoine (R06979, EC 4.2.1.108). Catalysed by L-ectoine synthase: Ga0080574_TMP4669.

Reaction sequence 5
1) beta-D-Glucose 6-phosphate <=> D-Glucono-1,5-lactone 6-phosphate. Reaction R02736 (Ga0080574_TMP3998), as in step 1 of reaction sequence 3.
2) D-Glucono-1,5-lactone 6-phosphate <=> 6-Phospho-D-gluconate. Reaction R02035 (Ga0080574_TMP3999), as in step 2 of reaction sequence 3.
3) 6-Phospho-D-gluconate <=> 2-Dehydro-3-deoxy-6-phospho-D-gluconate. 6-Phospho-D-gluconate <=> 2-Dehydro-3-deoxy-6-phospho-D-gluconate + H2O (R02036, EC 4.2.1.12). Catalysed by phosphogluconate dehydratase: Ga0080574_TMP4592.
4) 2-Dehydro-3-deoxy-6-phospho-D-gluconate <=> D-Glyceraldehyde 3-phosphate + Pyruvate (R05605, EC 4.1.2.14). Catalysed by 2-dehydro-3-deoxyphosphogluconate aldolase / (4S)-4-hydroxy-2-oxoglutarate aldolase: Ga0080574_TMP4410.

Reaction sequence 6
1) Nitrate <=> Nitrite. Nitrite + Acceptor + H2O <=> Nitrate + Reduced acceptor (R00798, EC 1.7.99.-). Catalysed by assimilatory nitrate reductase catalytic subunit: Ga0080574_TMP1161.
2) Nitrite <=> Ammonia. Ammonia + 3 NAD+ + 2 H2O <=> Nitrite + 3 NADH + 3 H+ (R00787, EC 1.7.1.4). Catalysed by nitrite reductase [NAD(P)H] small subunit: Ga0080574_TMP1160; nitrite reductase [NAD(P)H] large subunit: Ga0080574_TMP1159. Alternatively: Ammonia + 3 NADP+ + 2 H2O <=> Nitrite + 3 NADPH + 3 H+ (R00789, EC 1.7.1.4). Catalysed by nitrite reductase [NAD(P)H] small subunit: Ga0080574_TMP1160; nitrite reductase [NAD(P)H] large subunit: Ga0080574_TMP1159.

Reaction sequence 7
1) Phthalate <=> cis-4,5-Dihydroxycyclohexa-1(6),2-diene-1,2-dicarboxylate. Phthalate + Oxygen + NADH + H+ <=> cis-4,5-Dihydroxycyclohexa-1(6),2-diene-1,2-dicarboxylate + NAD+ (R03630, EC 1.14.12.7). Catalysed by phthalate 4,5-dioxygenase: Ga0080574_TMP2103; phthalate 4,5-dioxygenase reductase component: Ga0080574_TMP2101.
2) cis-4,5-Dihydroxycyclohexa-1(6),2-diene-1,2-dicarboxylate <=> 4,5-Dihydroxyphthalate. cis-4,5-Dihydroxycyclohexa-1(6),2-diene-1,2-dicarboxylate + NAD+ <=> 4,5-Dihydroxyphthalate + NADH + H+ (R05275, EC 1.3.1.64). Catalysed by phthalate 4,5-cis-dihydrodiol dehydrogenase: Ga0080574_TMP2100.
3) 4,5-Dihydroxyphthalate <=> 3,4-Dihydroxybenzoate. 4,5-Dihydroxyphthalate <=> 3,4-Dihydroxybenzoate + CO2 (R01635, EC 4.1.1.55). Catalysed by 4,5-dihydroxyphthalate decarboxylase: Ga0080574_TMP2099.

Reaction sequence 8
1) (S)-Malate <=> Pyruvate + CO2. (S)-Malate + NADP+ <=> Pyruvate + CO2 + NADPH + H+ (R00216, EC 1.1.1.40). Catalysed by malate dehydrogenase (oxaloacetate-decarboxylating)(NADP+): Ga0080574_TMP1255, Ga0080574_TMP2281.
2) Pyruvate <=> Phosphoenolpyruvate. ATP + Pyruvate + Orthophosphate <=> AMP + Phosphoenolpyruvate + Diphosphate (R00206, EC 2.7.9.1). Catalysed by pyruvate, orthophosphate dikinase: Ga0080574_TMP1289.

Reaction sequence 9 (genes listed for only part of it)
1) Acetyl-CoA <=> Malonyl-CoA. ATP + Acetyl-CoA + HCO3- <=> ADP + Orthophosphate + Malonyl-CoA (R00742, EC 6.4.1.2). Catalysed by acetyl-CoA carboxylase, biotin carboxylase subunit: biotin carboxylase (Ga0080574_TMP956); acetyl-CoA carboxylase carboxyl transferase subunit alpha: Ga0080574_TMP2634; acetyl-CoA carboxylase carboxyl transferase subunit beta: Ga0080574_TMP2037; acetyl-CoA carboxylase biotin carboxyl carrier protein: Ga0080574_TMP955.
2) Malonyl-CoA <=> 3-Oxopropanoate. Reaction R00740. No gene is listed for this step.
3) 3-Oxopropanoate <=> 3-Hydroxypropanoate. Reaction R09289. No gene is listed for this step.
4) 3-Hydroxypropanoate <=> 3-Hydroxypropionyl-CoA. Reaction R09286. No gene is listed for this step.
5) 3-Hydroxypropionyl-CoA <=> Propenoyl-CoA. 3-Hydroxypropionyl-CoA <=> Propenoyl-CoA + H2O (R03045, EC 4.2.1.17). Catalysed by 3-hydroxyacyl-CoA dehydrogenase / enoyl-CoA hydratase / 3-hydroxybutyryl-CoA epimerase: Ga0080574_TMP3734.
6) Propenoyl-CoA <=> Propanoyl-CoA. Propanoyl-CoA + NADP+ <=> Propenoyl-CoA + NADPH + H+ (R00919, EC 1.3.1.-). Catalysed by acrylyl-CoA reductase (NADPH): Ga0080574_TMP4124.
7) Propanoyl-CoA <=> (S)-Methylmalonyl-CoA. Reaction R01859 (Ga0080574_TMP1342, Ga0080574_TMP1348), as in step 12 of reaction sequence 1.
8) (S)-Methylmalonyl-CoA <=> (R)-Methylmalonyl-CoA. Reaction R02765 (methylmalonyl-CoA epimerase), as in step 13 of reaction sequence 1.
9) (R)-Methylmalonyl-CoA <=> Succinyl-CoA. Reaction R00833 (Ga0080574_TMP1339), as in step 14 of reaction sequence 1.
10) Succinyl-CoA <=> Succinate. Reaction R00406. No gene is listed for this step.
11) Succinate <=> Fumarate. Quinone + Succinate <=> Hydroquinone + Fumarate (R02164, EC 1.3.5.1). Catalysed by succinate dehydrogenase flavoprotein subunit: Ga0080574_TMP3149; succinate dehydrogenase iron-sulfur subunit: Ga0080574_TMP3154; succinate dehydrogenase cytochrome b subunit: Ga0080574_TMP3147; succinate dehydrogenase membrane anchor subunit: Ga0080574_TMP3148.
12) Fumarate <=> (S)-Malate. (S)-Malate <=> Fumarate + H2O (R01082, EC 4.2.1.2). Catalysed by fumarate hydratase, class II: Ga0080574_TMP4495.
13) (S)-Malate <=> L-Malyl-CoA. Reaction R00406. No gene is listed for this step.
14) L-Malyl-CoA <=> Acetyl-CoA + Glyoxylate. Reaction R00473 (Ga0080574_TMP2641), as in step 10 of reaction sequence 1.
15) From the product of step 6: Propanoyl-CoA <=> L-erythro-3-Methylmalyl-CoA. Reaction R00934 (Ga0080574_TMP2641), as in step 9 of reaction sequence 1.
16) L-erythro-3-Methylmalyl-CoA <=> 2-Methylfumaryl-CoA. Reaction R05076 (Ga0080574_TMP3145), as in step 8 of reaction sequence 1.
17) 2-Methylfumaryl-CoA <=> 3-Methylfumaryl-CoA. Reaction R09283. No gene is listed for this step.
18) 3-Methylfumaryl-CoA <=> (3S)-Citramalyl-CoA. 3-Methylfumaryl-CoA + H2O <=> (3S)-Citramalyl-CoA (R09282, EC 4.2.1.153). Catalysed by 3-methylfumaryl-CoA hydratase: Ga0080574_TMP5123.
19) (3S)-Citramalyl-CoA <=> Acetyl-CoA + Pyruvate (R00237, EC 4.1.3.25). Catalysed by malyl-CoA/(S)-citramalyl-CoA lyase: Ga0080574_TMP2641.

Reaction sequence 10 (genes listed for only part of it)
1) Oxaloacetate + Acetyl-CoA <=> Citrate. Citrate + CoA <=> Acetyl-CoA + H2O + Oxaloacetate (R00351, EC 2.3.3.1). Catalysed by citrate synthase: Ga0080574_TMP4274, Ga0080574_TMP844, Ga0080574_TMP845.
2) Citrate <=> cis-Aconitate. Citrate <=> cis-Aconitate + H2O (R01325, EC 4.2.1.3). Catalysed by aconitate hydratase A / 2-methylisocitrate dehydratase: Ga0080574_TMP4626.
3) cis-Aconitate <=> Isocitrate. Isocitrate <=> cis-Aconitate + H2O (R01900, EC 4.2.1.3). Catalysed by aconitate hydratase A / 2-methylisocitrate dehydratase: Ga0080574_TMP4626.
4) Isocitrate <=> Oxalosuccinate. Isocitrate + NADP+ <=> Oxalosuccinate + NADPH + H+ (R01899, EC 1.1.1.42). Catalysed by isocitrate dehydrogenase: Ga0080574_TMP109, Ga0080574_TMP4058.
5) Oxalosuccinate <=> 2-Oxoglutarate. Oxalosuccinate <=> 2-Oxoglutarate + CO2 (R00268, EC 1.1.1.42). Catalysed by isocitrate dehydrogenase: Ga0080574_TMP109, Ga0080574_TMP4058.
6) 2-Oxoglutarate <=> L-Glutamate. L-Glutamate + NADP+ + H2O <=> 2-Oxoglutarate + Ammonia + NADPH + H+ (R00248, EC 1.4.1.13, 1.4.1.3). Catalysed by glutamate dehydrogenase (NAD(P)+): Ga0080574_TMP3218; glutamate synthase (NADPH) large chain: Ga0080574_TMP2894; glutamate synthase (NADPH) small chain: Ga0080574_TMP2896.
7) L-Glutamate <=> L-threo-3-Methylaspartate. Reaction R00262. No gene is listed for this step.
8) L-threo-3-Methylaspartate <=> Mesaconate. Reaction R03696. No gene is listed for this step.
9) Mesaconate <=> 2-Methylfumaryl-CoA. Reaction R10904. No gene is listed for this step.
10) 2-Methylfumaryl-CoA <=> L-erythro-3-Methylmalyl-CoA. Reaction R05076 (Ga0080574_TMP3145), as in step 8 of reaction sequence 1.
11) L-erythro-3-Methylmalyl-CoA <=> Glyoxylate. Reaction R00934 (Ga0080574_TMP2641), as in step 9 of reaction sequence 1.
12) Glyoxylate + Acetyl-CoA <=> L-Malyl-CoA. Reaction R00473 (Ga0080574_TMP2641), as in step 10 of reaction sequence 1.
13) L-Malyl-CoA <=> (S)-Malate. Reaction R10612 (Ga0080574_TMP3142), as in step 11 of reaction sequence 1.
14) (S)-Malate <=> Oxaloacetate. (S)-Malate + NAD+ <=> Oxaloacetate + NADH + H+ (R00342, EC 1.1.1.37). Catalysed by malate dehydrogenase: Ga0080574_TMP3140.

Reaction sequence 11 (genes listed for only part of it)
1) Acetyl-CoA <=> Pyruvate. Reaction R01196 or R10866. No gene is listed for this step.
2) Pyruvate <=> Phosphoenolpyruvate. Reaction R00206 (Ga0080574_TMP1289), as in step 2 of reaction sequence 8.
3) Phosphoenolpyruvate <=> Oxaloacetate. Reaction R00345. No gene is listed for this step.
  Alternative to steps 2-3: Pyruvate <=> Oxaloacetate. ATP + Pyruvate + HCO3- <=> ADP + Orthophosphate + Oxaloacetate (R00344, EC 6.4.1.1). Catalysed by pyruvate carboxylase: Ga0080574_TMP1364.
4) Oxaloacetate <=> (S)-Malate. Reaction R00342 (Ga0080574_TMP3140), as in step 14 of reaction sequence 10.
5) (S)-Malate <=> Fumarate. Reaction R01082 (Ga0080574_TMP4495), as in step 12 of reaction sequence 9.
6) Fumarate <=> Succinate. Reaction R02164 (Ga0080574_TMP3149, Ga0080574_TMP3154, Ga0080574_TMP3147, Ga0080574_TMP3148), as in step 11 of reaction sequence 9.
7) Succinate <=> Succinyl-CoA. ATP + Succinate + CoA <=> ADP + Orthophosphate + Succinyl-CoA (R00405, EC 6.2.1.5). Catalysed by succinyl-CoA synthetase alpha subunit: Ga0080574_TMP3136; succinyl-CoA synthetase beta subunit: Ga0080574_TMP3138.
8) Succinyl-CoA <=> 2-Oxoglutarate. Reaction R01197. No gene is listed for this step.
9) 2-Oxoglutarate <=> Isocitrate. Isocitrate + NADP+ <=> 2-Oxoglutarate + CO2 + NADPH + H+ (R00267, EC 1.1.1.42). Catalysed by isocitrate dehydrogenase: Ga0080574_TMP109, Ga0080574_TMP4058.
10) Isocitrate <=> cis-Aconitate. Reaction R01900 (Ga0080574_TMP4626), as in step 3 of reaction sequence 10.
11) cis-Aconitate <=> Citrate. Reaction R01325 (Ga0080574_TMP4626), as in step 2 of reaction sequence 10.
12) Citrate <=> (3S)-Citryl-CoA. Reaction R01322. No gene is listed for this step.
13) (3S)-Citryl-CoA <=> Oxaloacetate + Acetyl-CoA. Reaction R00354. No gene is listed for this step.

Reaction sequence 12 (genes listed for only part of it)
1) Glycine <=> L-Serine. 5,10-Methylenetetrahydrofolate + Glycine + H2O <=> Tetrahydrofolate + L-Serine (R00945, EC 2.1.2.1). Catalysed by glycine hydroxymethyltransferase: Ga0080574_TMP1249, Ga0080574_TMP400, Ga0080574_TMP421.
2) L-Serine <=> Hydroxypyruvate. L-Serine + Glyoxylate <=> Hydroxypyruvate + Glycine (R00588, EC 2.6.1.45). Catalysed by alanine-glyoxylate transaminase / serine-glyoxylate transaminase / serine-pyruvate transaminase: Ga0080574_TMP3514.
3) Hydroxypyruvate <=> D-Glycerate. D-Glycerate + NAD+ <=> Hydroxypyruvate + NADH + H+ (R01388, EC 1.1.1.26, 1.1.1.81). Catalysed by glyoxylate reductase: Ga0080574_TMP2188; glyoxylate/hydroxypyruvate reductase: Ga0080574_TMP1132, Ga0080574_TMP3186, Ga0080574_TMP3608.
4) D-Glycerate <=> 2-Phospho-D-glycerate. D-Glycerate + ATP <=> 2-Phospho-D-glycerate + ADP (R08572, EC 2.7.1.165). Catalysed by glycerate 2-kinase: Ga0080574_TMP4169.
5) 2-Phospho-D-glycerate <=> Phosphoenolpyruvate. 2-Phospho-D-glycerate <=> Phosphoenolpyruvate + H2O (R00658, EC 4.2.1.11). Catalysed by enolase 1/2/3: Ga0080574_TMP4461.
6) Phosphoenolpyruvate <=> Oxaloacetate. Reaction R00345. No gene is listed for this step.
7) Oxaloacetate <=> (S)-Malate. Reaction R00342 (Ga0080574_TMP3140), as in step 14 of reaction sequence 10.
8) (S)-Malate <=> L-Malyl-CoA. Reaction R01256. No gene is listed for this step.
9) L-Malyl-CoA <=> Glyoxylate. Reaction R00473 (Ga0080574_TMP2641), as in step 10 of reaction sequence 1.
10) Glyoxylate <=> Glycine. Reaction R00588 (Ga0080574_TMP3514), as in step 2 of reaction sequence 12.

Reaction sequence 13 (genes listed for only part of it)
1) Oxaloacetate + Propanoyl-CoA <=> 2-Methylcitrate. Reaction R00931. No gene is listed for this step.
2) 2-Methylcitrate <=> 2-Methyl-trans-aconitate. Reaction R11263. No gene is listed for this step.
3) 2-Methyl-trans-aconitate <=> (Z)-But-2-ene-1,2,3-tricarboxylate. Reaction R11264. No gene is listed for this step.
  Alternative to steps 2-3: 2-Methylcitrate <=> (Z)-But-2-ene-1,2,3-tricarboxylate. 2-Methylcitrate <=> (Z)-But-2-ene-1,2,3-tricarboxylate + H2O (R04424, EC 4.2.1.79). Catalysed by 2-methylcitrate dehydratase: Ga0080574_TMP4997.
4) (Z)-But-2-ene-1,2,3-tricarboxylate <=> (2S,3R)-3-Hydroxybutane-1,2,3-tricarboxylate. (2S,3R)-3-Hydroxybutane-1,2,3-tricarboxylate <=> (Z)-But-2-ene-1,2,3-tricarboxylate + H2O (R04425, EC 4.2.1.99). Catalysed by aconitate hydratase A / 2-methylisocitrate dehydratase: Ga0080574_TMP4626.
5) (2S,3R)-3-Hydroxybutane-1,2,3-tricarboxylate <=> Succinate. Reaction R00409. No gene is listed for this step.
6) Succinate <=> Fumarate. Reaction R02164 (Ga0080574_TMP3149, Ga0080574_TMP3154, Ga0080574_TMP3147, Ga0080574_TMP3148), as in step 11 of reaction sequence 9.
7) Fumarate <=> (S)-Malate. Reaction R01082 (Ga0080574_TMP4495), as in step 12 of reaction sequence 9.
8) (S)-Malate <=> Oxaloacetate. Reaction R00342 (Ga0080574_TMP3140), as in step 14 of reaction sequence 10.

Reaction sequence 14 (genes listed for only part of it)
1) Cyclohexane-1-carboxylate <=> Cyclohexane-1-carbonyl-CoA. Cyclohexane-1-carboxylate + CoA + ATP <=> Cyclohexane-1-carbonyl-CoA + AMP + Diphosphate (R05620, EC 6.2.1.-). Catalysed by cyclohexanecarboxylate-CoA ligase: Ga0080574_TMP173.
2) Cyclohexane-1-carbonyl-CoA <=> Cyclohex-1-ene-1-carbonyl-CoA. Cyclohexane-1-carbonyl-CoA + Acceptor <=> Cyclohex-1-ene-1-carbonyl-CoA + Reduced acceptor (R05619, EC 1.3.-.-). Catalysed by cyclohexanecarboxyl-CoA dehydrogenase: Ga0080574_TMP174.
3) Cyclohex-1-ene-1-carbonyl-CoA <=> 2-Hydroxycyclohexane-1-carbonyl-CoA. Reaction R05600. No gene is listed for this step.
4) 2-Hydroxycyclohexane-1-carbonyl-CoA <=> 2-Oxocyclohexane-1-carbonyl-CoA. 2-Hydroxycyclohexane-1-carbonyl-CoA + NAD+ <=> 2-Oxocyclohexane-1-carbonyl-CoA + NADH + H+ (R05582, EC 1.1.1.-). Catalysed by 2-hydroxycyclohexanecarboxyl-CoA dehydrogenase: Ga0080574_TMP176.
5) 2-Oxocyclohexane-1-carbonyl-CoA <=> Pimeloyl-CoA. 2-Oxocyclohexane-1-carbonyl-CoA + H2O <=> Pimeloyl-CoA (R05592, EC 3.1.2.-). Catalysed by 2-ketocyclohexanecarboxyl-CoA hydrolase: Ga0080574_TMP175, Ga0080574_TMP4941.

Reaction sequence 15 (genes listed for only part of it)
1) Nicotinate <=> 6-Hydroxynicotinate. Reaction R09473. No gene is listed for this step.
2) 6-Hydroxynicotinate <=> 2,5-Dihydroxypyridine. Reaction R08764. No gene is listed for this step.
3) 2,5-Dihydroxypyridine <=> N-Formylmaleamic acid. 2,5-Dihydroxypyridine + Oxygen <=> N-Formylmaleamic acid (R09125, EC 1.13.11.9). Catalysed by 2,5-dihydroxypyridine 5,6-dioxygenase: Ga0080574_TMP31.
4) N-Formylmaleamic acid <=> Maleamate. N-Formylmaleamic acid + H2O <=> Maleamate + Formate (R09126, EC 3.5.1.106). Catalysed by N-formylmaleamate deformylase: Ga0080574_TMP32.
5) Maleamate <=> Maleic acid. Maleic acid + Ammonia <=> Maleamate + H2O (R03540, EC 3.5.1.107). Catalysed by maleamate amidohydrolase: Ga0080574_TMP269, Ga0080574_TMP30, Ga0080574_TMP534.
6) Maleic acid <=> Fumarate (R01087, EC 5.2.1.1). Catalysed by maleate isomerase: Ga0080574_TMP1163, Ga0080574_TMP2108, Ga0080574_TMP33, Ga0080574_TMP5150, Ga0080574_TMP529.

Reaction sequence 16 (genes listed for only part of it)
1) Sulfate <=> Adenylyl sulfate. ATP + Sulfate <=> Diphosphate + Adenylyl sulfate (R00529, EC 2.7.7.4). Catalysed by sulfate adenylyltransferase: Ga0080574_TMP1493.
2) Adenylyl sulfate <=> 3'-Phosphoadenylyl sulfate. Reaction R00509. No gene is listed for this step.
3) 3'-Phosphoadenylyl sulfate <=> Sulfite. Thioredoxin + 3'-Phosphoadenylyl sulfate <=> Thioredoxin disulfide + Sulfite + Adenosine 3',5'-bisphosphate (R02021, EC 1.8.4.8). Catalysed by phosphoadenosine phosphosulfate reductase: Ga0080574_TMP3935.

This pathway is Microbial metabolism in diverse environments - Salipiger abyssi.
KEGG pathway paby01120
Class: Pathway map
